Degradation of aromatic compounds - Elizabethkingia meningoseptica
KEGG pathway emg01220
Organism: Elizabethkingia meningoseptica (Prokaryotes > Bacteria > Bacteroidota > Elizabethkingia)
The steps and any description are KEGG's general ones. This genome's genes are matched to them by orthology.
Class: Pathway map

Microorganisms are known to be capable of degrading diverse chemical substances including man-made chemicals in the environment that are mostly aromatic compounds. This diagram illustrates combination patterns of reaction modules for biodegradation of aromatic compounds, consisting of three main types of ring dihydroxylation modules, followed by meta- or ortho-cleavage modules, together with an optional preprocessing module for converting methyl group to carboxyl group on the aromatic ring.

Reactions:
5-Carboxymethyl-2-hydroxymuconate <=> 5-Carboxy-2-oxohept-3-enedioate (R04379, EC 5.3.3.10). Catalysed by 5-carboxymethyl-2-hydroxymuconate isomerase: BBD33_00895.
1-Hydroxymethylnaphthalene => 1-Naphthaldehyde. 1-Hydroxymethylnaphthalene + NAD+ <=> 1-Naphthaldehyde + NADH + H+ (R06917, EC 1.1.1.1). Catalysed by alcohol dehydrogenase, propanol-preferring: BBD33_07585.
(2-Naphthyl)methanol => 2-Naphthaldehyde. (2-Naphthyl)methanol + NAD+ <=> 2-Naphthaldehyde + NADH + H+ (R06927, EC 1.1.1.1). Catalysed by alcohol dehydrogenase, propanol-preferring: BBD33_07585.
